One subsystem of AGORA2 Pseudomonas fluorescens SS101, a genome-scale metabolic model of Pseudomonas fluorescens SS101, version 2.01: 4 reactions and 2 genes.
Reactions are grouped by the subsystem they have in other AGORA2 strains.

- 4-Hydroxymethylsalicylate + 2 proton + Nicotinamide adenine dinucleotide - reduced + O2 -> 4-Hydroxymethylcatechol + Carbon dioxide + Water + Nicotinamide adenine dinucleotide in the cytoplasm. salicylate,NADH:oxygen oxidoreductase (EC 1.14.13.1), encoded by PFLSS101_RS00425.
- 2 proton + m-Cresotic acid + Nicotinamide adenine dinucleotide - reduced + O2 -> 4-Methylcatechol + Carbon dioxide + Water + Nicotinamide adenine dinucleotide in the cytoplasm. salicylate,NADH:oxygen oxidoreductase (EC 1.14.13.1), encoded by PFLSS101_RS00425.
- Naphthyl-2-methyl-succinic acid + Succinyl-CoA <-> Naphthyl-2-methyl-succinyl-CoA + Succinate in the cytoplasm. Acetyl-CoA:acetoacetyl-CoA transferase, alpha subunit (EC 2.8.3.8) (EC 2.8.3.-), encoded by PFLSS101_RS24670 and unknown gene.
- 3-Methylsalicylate + 2 proton + Nicotinamide adenine dinucleotide - reduced + O2 -> 3-Methylcatechol + Carbon dioxide + Water + Nicotinamide adenine dinucleotide in the cytoplasm. salicylate,NADH:oxygen oxidoreductase (EC 1.14.13.1), encoded by PFLSS101_RS00425.

Subsystem: Naphthalene degradation